W293_S158.asm1 (Gibbons-Lab/2023_cdiff_venturelli): Phenylalanine, tyrosine and tryptophan biosynthesis
Organism: an organism or community that the file does not name
6 reactions and 7 genes.
The model file names no subsystems; reactions are grouped by the subsystem or pathway that their identifiers have in BiGG, VMH, KEGG or MetaCyc, so a group may be only a fragment of its pathway.

1. Prephenate transaminase
   L-Glutamate + H+ + Prephenate ⇌ L-Arogenate + 2-Oxoglutarate  (cytosol)

2. ARNO
   L-Arogenate + NAD+ → CO2 + H+ + NADH + L-Tyrosine  (cytosol)
   Genes: W293_S158_k141_80_211

3. L-Arogenate hydro-lyase, EC 4.2.1.51, 4.2.1.91
   L-Arogenate → CO2 + H2O + L-Phenylalanine  (cytosol)
   Genes: W293_S158_k141_80_214

4. C4HP
   3-(4-Hydroxyphenyl)pyruvate + H+ ⇌ 4-Hydroxyphenylacetaldehyde + CO2  (cytosol)
   Genes: W293_S158_k141_80_84

5. HPH4CL
   4-Hydroxyphenylacetate + H+ → CO2 + 4-methylphenol  (cytosol)
   Genes: W293_S158_k141_26_62 and W293_S158_k141_26_63 and W293_S158_k141_26_64

6. SKDH_1
   3-Dehydroshikimate + H+ + NADH → NAD+ + Shikimate  (cytosol)
   Genes: W293_S158_k141_55_414

Genes: W293_S158_k141_80_211, W293_S158_k141_80_214, W293_S158_k141_80_84, W293_S158_k141_26_62, W293_S158_k141_26_63, W293_S158_k141_26_64, W293_S158_k141_55_414